Lysine biosynthesis in an organism or community that the file does not name
Subsystem of GCF_039832195.1 (pascalaldo/bigg_models_data), a genome-scale metabolic model of an organism or community that the file does not name. It holds 4 reactions and 3 genes.
The model file names no subsystems; reactions are grouped by the subsystem or pathway that their identifiers have in BiGG, VMH, KEGG or MetaCyc, so a group may be only a fragment of its pathway.

1. Dihydrodipicolinate reductase (NADH) reversible (DHDPRx_r), EC 1.3.1.26
   2,3-Dihydrodipicolinate + H+ + NADH -> NAD+ + 2,3,4,5-Tetrahydrodipicolinate  (cytosol)
   Genes: CLOINNGCF_039832195_01440

2. L-2,3,4,5-tetrahydrodipicolinate N2-acetyltransferase (THPAT), EC 2.3.1.-, 2.3.1.89
   Acetyl-CoA + H2O + 2,3,4,5-Tetrahydrodipicolinate <-> CoA + N-Acetyl-L-2-amino-6-oxopimelate  (cytosol)
   Genes: CLOINNGCF_039832195_01435

3. E N-acetyl-L,L-diaminopimelate aminotransferase (ADAPAT), EC 2.6.1.-
   L-Glutamate + N-Acetyl-L-2-amino-6-oxopimelate <-> 2-Oxoglutarate + N6-Acetyl-LL-2,6-diaminoheptanedioate  (cytosol)

4. N-acetyl-L,L-diaminopimelate deacetylase (DAPDA), EC 3.5.1.47
   H2O + N6-Acetyl-LL-2,6-diaminoheptanedioate <-> LL-2,6-Diaminoheptanedioate + Acetate  (cytosol)
   Genes: CLOINNGCF_039832195_01465